One subsystem of modelCM (egreen18/LrGG_GEM), a genome-scale metabolic model of an organism or community that the file does not name: 4 reactions and 2 genes.
The model file names no subsystems; reactions are grouped by the subsystem or pathway that their identifiers have in BiGG, VMH, KEGG or MetaCyc, so a group may be only a fragment of its pathway.

- NAD+ + R R 2 3 Butanediol ⇌ H+ + NADH + R Acetoin in the cytosol. R R  butanediol dehydrogenase (EC 1.1.1.4), encoded by LGG_RS13120. BioCyc: META:RR-BUTANEDIOL-DEHYDROGENASE-RXN
BioPath Reaction: RXN00480
MetaNetX (MNX) Equation: MNXR5668
KEGG Reaction: R02946
RHEA: 24340;24341;24342;24343
UniPathway Reaction: UCR02946;UER00679
- ATP + Butyrate (n-C4:0) → ADP + Butanoyl phosphate in the cytosol. Butyrate kinase (EC 2.7.2.7), no gene assigned. BioCyc: META:BUTYRATE-KINASE-RXN
BioPath Reaction: RXN01168
MetaNetX (MNX) Equation: MNXR6040
RHEA: 13585;13586;13587;13588
KEGG Reaction: R01688
- Phosphate + Butanoyl-CoA ⇌ CoA + Butanoyl phosphate in the cytosol. Phosphate butyryltransferase (EC 2.3.1.19), encoded by lcl_NC_013198_1_prot_WP_005684559_1_916. BioCyc: META:PHOSPHATE-BUTYRYLTRANSFERASE-RXN
BioPath Reaction: RXN00771
MetaNetX (MNX) Equation: MNXR5821
RHEA: 20892;20893;20894;20895
KEGG Reaction: R01174
- H2O + CO2 ⇌ H+ + Bicarbonate in the cytosol. HCO3 equilibration reaction (EC 4.2.1.1), encoded by unknown gene. BioCyc: META:CARBODEHYDRAT-RXN;META:RXN0-5224
BioPath Reaction: RXN00996
MetaNetX (MNX) Equation: MNXR2856
RHEA: 10748;10749;10750;10751
KEGG Reaction: R00132;R10092

Subsystem: Butanoate metabolism